ecModel (SysBioChalmers/EnzymeConstrained_humanModels): Arginine and proline metabolism
Organism: Homo sapiens
142 reactions and 39 genes.

reaction | equation | compartment | EC | gene rule | PMID
HMR_4191 | arginine + H+ => agmatine + CO2 | mitochondria | 4.1.1.19 | AZIN2 | -
HMR_4424No1: (No1) | agmatine [mitochondria] + H2O [mitochondria] + 9.2593e-05 prot_Q9BSE5 [extracellular] => putrescine [mitochondria] + urea [mitochondria] | several | - | AGMAT | -
HMR_8607 | 4-methylthio-2-oxobutanoic acid + glutamine + 2 H+ => glutamate + methionine | cytosol | - | - | -
HMR_3816No1: (No1) | arginine [cytosol] + H2O [cytosol] + 2.4539e-07 prot_P78540 [extracellular] => ornithine [cytosol] + urea [cytosol] | several | - | ARG2 | -
HMR_4212No1: (No1) | H+ [cytosol] + ornithine [cytosol] + 3.5704e-06 prot_P11926 [extracellular] => CO2 [cytosol] + putrescine [cytosol] | several | - | ODC1 | -
HMR_4075No1: (No1) | putrescine [cytosol] + S-adenosylmethioninamine [cytosol] + 0.0001462 prot_P19623 [extracellular] => 5-methylthioadenosine [cytosol] + H+ [cytosol] + spermidine [cytosol] | several | - | SRM | -
HMR_5384No1: (No1) | 5-methylthioadenosine [cytosol] + Pi [cytosol] + 4.7081e-05 prot_Q13126 [extracellular] => adenine [cytosol] + methylthioribose-1p [cytosol] | several | - | MTAP | -
arm_HMR_4077: (arm) | S-adenosylmethioninamine + spermidine => pmet_HMR_4077 | cytosol | - | SMS or SRM | -
HMR_4077No1: (No1) | pmet_HMR_4077 [cytosol] + 8.6806e-06 prot_P52788 [extracellular] => 5-methylthioadenosine [cytosol] + H+ [cytosol] + spermine [cytosol] | several | - | SMS | -
arm_HMR_6929_REV: (reversible) (arm) | acetyl-CoA + spermine => pmet_HMR_6929_REV | cytosol | - | SAT1 or SAT2 | -
HMR_6929_REVNo1: (reversible) (No1) | 5.5556e-05 prot_P21673 [extracellular] + pmet_HMR_6929_REV [cytosol] => CoA [cytosol] + H+ [cytosol] + N1-acetylspermine [cytosol] | several | - | SAT1 | -
HMR_6956_REV: (reversible) | acetyl-CoA + N1-acetylspermine => CoA + H+ + N1,N12-diacetylspermine | cytosol | - | - | -
HMR_6956 | CoA + H+ + N1,N12-diacetylspermine => acetyl-CoA + N1-acetylspermine | cytosol | - | - | -
arm_HMR_8603: (arm) | acetyl-CoA + putrescine => pmet_HMR_8603 | cytosol | - | SAT1 or SAT2 | -
HMR_8603No1: (No1) | 0.00032375 prot_P21673 [extracellular] + pmet_HMR_8603 [cytosol] => CoA [cytosol] + H+ [cytosol] + N-acetylputrescine [cytosol] | several | - | SAT1 | -
HMR_8604No1: (No1) | H2O [cytosol] + N-acetylputrescine [cytosol] + O2 [cytosol] + 6.9444e-05 prot_P19801 [extracellular] => H+ [cytosol] + H2O2 [cytosol] + N4-acetylaminobutanal [cytosol] + NH3 [cytosol] | several | - | AOC1 | -
arm_HMR_8605: (arm) | H2O + N4-acetylaminobutanal + NAD+ => pmet_HMR_8605 | cytosol | - | ALDH3A2 or ALDH2 or ALDH1B1 or ALDH9A1 or ALDH7A1 | -
HMR_8605No1: (No1) | 7.9365e-05 prot_P51648 [extracellular] + pmet_HMR_8605 [cytosol] => 4-acetamidobutanoate [cytosol] + 2 H+ [cytosol] + NADH [cytosol] | several | - | ALDH3A2 | -
HMR_8605No2: (No2) | 7.9365e-05 prot_P05091 [extracellular] + pmet_HMR_8605 [cytosol] => 4-acetamidobutanoate [cytosol] + 2 H+ [cytosol] + NADH [cytosol] | several | - | ALDH2 | -
HMR_8605No3: (No3) | 7.9365e-05 prot_P30837 [extracellular] + pmet_HMR_8605 [cytosol] => 4-acetamidobutanoate [cytosol] + 2 H+ [cytosol] + NADH [cytosol] | several | - | ALDH1B1 | -
HMR_8605No4: (No4) | 7.9365e-05 prot_P49189 [extracellular] + pmet_HMR_8605 [cytosol] => 4-acetamidobutanoate [cytosol] + 2 H+ [cytosol] + NADH [cytosol] | several | - | ALDH9A1 | -
HMR_8605No5: (No5) | 7.9365e-05 prot_P49419 [extracellular] + pmet_HMR_8605 [cytosol] => 4-acetamidobutanoate [cytosol] + 2 H+ [cytosol] + NADH [cytosol] | several | - | ALDH7A1 | -
HMR_8603No2: (No2) | 0.00032375 prot_Q96F10 [extracellular] + pmet_HMR_8603 [cytosol] => CoA [cytosol] + H+ [cytosol] + N-acetylputrescine [cytosol] | several | - | SAT2 | -
arm_HMR_6938_REV: (reversible) (arm) | acetyl-CoA + spermidine => pmet_HMR_6938_REV | cytosol | - | SAT1 or SAT2 | -
HMR_6938_REVNo1: (reversible) (No1) | 3.1928e-05 prot_P21673 [extracellular] + pmet_HMR_6938_REV [cytosol] => CoA [cytosol] + H+ [cytosol] + N1-acetylspermidine [cytosol] | several | - | SAT1 | -
arm_HMR_6938: (arm) | CoA + H+ + N1-acetylspermidine => pmet_HMR_6938 | cytosol | - | SAT1 or SAT2 | -
HMR_6938No1: (No1) | 4.9383e-06 prot_P21673 [extracellular] + pmet_HMR_6938 [cytosol] => acetyl-CoA [cytosol] + spermidine [cytosol] | several | - | SAT1 | -
HMR_6965_REVNo1: (reversible) (No1) | NAD+ [cytosol] + spermidine [cytosol] + 0.018519 prot_P49366 [extracellular] => dehydrospermidine [cytosol] + H+ [cytosol] + NADH [cytosol] | several | - | DHPS | -
HMR_6965No1: (No1) | dehydrospermidine [cytosol] + H+ [cytosol] + NADH [cytosol] + 0.005848 prot_P49366 [extracellular] => NAD+ [cytosol] + spermidine [cytosol] | several | - | DHPS | -
HMR_6966_REVNo1: (reversible) (No1) | dehydrospermidine [cytosol] + 0.005848 prot_P49366 [extracellular] => 1,3-diaminopropane [cytosol] + 1-pyrroline [cytosol] | several | - | DHPS | -
HMR_6966No1: (No1) | 1,3-diaminopropane [cytosol] + 1-pyrroline [cytosol] + 0.005848 prot_P49366 [extracellular] => dehydrospermidine [cytosol] | several | - | DHPS | -
HMR_6938No2: (No2) | 4.9383e-06 prot_Q96F10 [extracellular] + pmet_HMR_6938 [cytosol] => acetyl-CoA [cytosol] + spermidine [cytosol] | several | - | SAT2 | -
arm_HMR_6961: (arm) | H2O + N1-acetylspermidine + O2 => pmet_HMR_6961 | cytosol | - | SMOX or PAOX | -
HMR_6961No1: (No1) | 4.0611e-07 prot_Q9NWM0 [extracellular] + pmet_HMR_6961 [cytosol] => acetamidopropanal [cytosol] + H2O2 [cytosol] + putrescine [cytosol] | several | - | SMOX | -
HMR_6961No2: (No2) | 1.8519e-05 prot_Q6QHF9 [extracellular] + pmet_HMR_6961 [cytosol] => acetamidopropanal [cytosol] + H2O2 [cytosol] + putrescine [cytosol] | several | - | PAOX | -
HMR_6938_REVNo2: (reversible) (No2) | 3.1928e-05 prot_Q96F10 [extracellular] + pmet_HMR_6938_REV [cytosol] => CoA [cytosol] + H+ [cytosol] + N1-acetylspermidine [cytosol] | several | - | SAT2 | -
arm_HMR_6929: (arm) | CoA + H+ + N1-acetylspermine => pmet_HMR_6929 | cytosol | - | SAT1 or SAT2 | -
HMR_6929No1: (No1) | 0.0023148 prot_P21673 [extracellular] + pmet_HMR_6929 [cytosol] => acetyl-CoA [cytosol] + spermine [cytosol] | several | - | SAT1 | -
HMR_6929No2: (No2) | 0.0023148 prot_Q96F10 [extracellular] + pmet_HMR_6929 [cytosol] => acetyl-CoA [cytosol] + spermine [cytosol] | several | - | SAT2 | -
arm_HMR_6958: (arm) | H2O + N1-acetylspermine + O2 => pmet_HMR_6958 | cytosol | - | SMOX or PAOX | -
HMR_6958No1: (No1) | pmet_HMR_6958 [cytosol] + 0.00099206 prot_Q9NWM0 [extracellular] => acetamidopropanal [cytosol] + H2O2 [cytosol] + spermidine [cytosol] | several | - | SMOX | -
HMR_6958No2: (No2) | pmet_HMR_6958 [cytosol] + 8.7627e-06 prot_Q6QHF9 [extracellular] => acetamidopropanal [cytosol] + H2O2 [cytosol] + spermidine [cytosol] | several | - | PAOX | -
arm_HMR_6963: (arm) | H2O + N1,N12-diacetylspermine + O2 => pmet_HMR_6963 | cytosol | - | SMOX or PAOX | -
HMR_6963No1: (No1) | 3.6792e-05 prot_Q9NWM0 [extracellular] + pmet_HMR_6963 [cytosol] => acetamidopropanal [cytosol] + H2O2 [cytosol] + N1-acetylspermidine [cytosol] | several | - | SMOX | -
HMR_6963No2: (No2) | 8.7627e-06 prot_Q6QHF9 [extracellular] + pmet_HMR_6963 [cytosol] => acetamidopropanal [cytosol] + H2O2 [cytosol] + N1-acetylspermidine [cytosol] | several | - | PAOX | -
HMR_6929_REVNo2: (reversible) (No2) | 5.5556e-05 prot_Q96F10 [extracellular] + pmet_HMR_6929_REV [cytosol] => CoA [cytosol] + H+ [cytosol] + N1-acetylspermine [cytosol] | several | - | SAT2 | -
HMR_4077No2: (No2) | 0.0001462 prot_P19623 [extracellular] + pmet_HMR_4077 [cytosol] => 5-methylthioadenosine [cytosol] + H+ [cytosol] + spermine [cytosol] | several | - | SRM | -
HMR_8425_REVNo1: (reversible) (No1) | acetate [cytosol] + ornithine [cytosol] + 1.5694e-06 prot_Q03154 [extracellular] => H2O [cytosol] + N-acetylornithine [cytosol] | several | - | ACY1 | -
HMR_8425No1: (No1) | H2O [cytosol] + N-acetylornithine [cytosol] + 1.5694e-06 prot_Q03154 [extracellular] => acetate [cytosol] + ornithine [cytosol] | several | - | ACY1 | -
HMR_3956No1: (No1) | CO2 [mitochondria] + H2O [mitochondria] + 6.6138e-11 prot_Q9Y2D0 [extracellular] => H+ [mitochondria] + HCO3- [mitochondria] | several | - | CA5B | -
HMR_4073No1: (No1) | H+ [cytosol] + SAM [cytosol] + 1.0265e-06 prot_P17707 [extracellular] => CO2 [cytosol] + S-adenosylmethioninamine [cytosol] | several | - | AMD1 | -
HMR_4422No1: (No1) | H+ + ornithine + 3.5704e-06 prot_P11926 => CO2 + putrescine | extracellular | - | ODC1 | -
HMR_8426No1: (No1) | arginine [mitochondria] + H2O [mitochondria] + 2.4539e-07 prot_P78540 [extracellular] => ornithine [mitochondria] + urea [mitochondria] | several | - | ARG2 | -
HMR_3807No1: (No1) | AKG [mitochondria] + ornithine [mitochondria] + 2.8534e-06 prot_P04181 [extracellular] => glutamate [mitochondria] + L-glutamate 5-semialdehyde [mitochondria] | several | - | OAT | -
HMR_3806No1: (No1) | glutamate [mitochondria] + 2 H+ [mitochondria] + NADH [mitochondria] + 2.3148e-05 prot_P30038 [extracellular] => H2O [mitochondria] + L-glutamate 5-semialdehyde [mitochondria] + NAD+ [mitochondria] | several | - | ALDH4A1 | -
HMR_3806_REVNo1: (reversible) (No1) | H2O [mitochondria] + L-glutamate 5-semialdehyde [mitochondria] + NAD+ [mitochondria] + 2.3148e-05 prot_P30038 [extracellular] => glutamate [mitochondria] + 2 H+ [mitochondria] + NADH [mitochondria] | several | - | ALDH4A1 | -
HMR_3895No1: (No1) | ATP [mitochondria] + glutamate [mitochondria] + 3.1271e-06 prot_P54886 [extracellular] => ADP [mitochondria] + glutamyl-5-phosphate [mitochondria] | several | - | ALDH18A1 | -
HMR_3897No1: (No1) | glutamyl-5-phosphate [mitochondria] + H+ [mitochondria] + NADPH [mitochondria] + 3.1271e-06 prot_P54886 [extracellular] => L-glutamate 5-semialdehyde [mitochondria] + NADP+ [mitochondria] + Pi [mitochondria] | several | - | ALDH18A1 | -
HMR_3807_REVNo1: (reversible) (No1) | glutamate [mitochondria] + L-glutamate 5-semialdehyde [mitochondria] + 2.8534e-06 prot_P04181 [extracellular] => AKG [mitochondria] + ornithine [mitochondria] | several | - | OAT | -
arm_HMR_4777: (arm) | AKG + O2 + proline => pmet_HMR_4777 | mitochondria | - | P4HA2 or P4HA1 or P4HA3 | -
HMR_4777No1: (No1) | 3.5613e-05 prot_O15460 [extracellular] + pmet_HMR_4777 [mitochondria] => CO2 [mitochondria] + succinate [mitochondria] + trans-4-hydroxy-L-proline [mitochondria] | several | - | P4HA2 | -
arm_HMR_4779: (arm) | NAD+ + trans-4-hydroxy-L-proline => pmet_HMR_4779 | mitochondria | - | PYCR3 or PYCR2 or PYCR1 | -
HMR_4779No1: (No1) | 1.2742e-06 prot_Q53H96 [extracellular] + pmet_HMR_4779 [mitochondria] => 2 H+ [mitochondria] + L-1-pyrroline-3-hydroxy-5-carboxylate [mitochondria] + NADH [mitochondria] | several | - | PYCR3 | -
HMR_4784No1: (No1) | 2 H2O [mitochondria] + L-1-pyrroline-3-hydroxy-5-carboxylate [mitochondria] + NAD+ [mitochondria] + 2.3148e-05 prot_P30038 [extracellular] => H+ [mitochondria] + L-erythro-4-hydroxyglutamate [mitochondria] + NADH [mitochondria] | several | - | ALDH4A1 | -
arm_HMR_4786: (arm) | AKG + L-erythro-4-hydroxyglutamate => pmet_HMR_4786 | mitochondria | - | GOT1 or GOT2 | -
HMR_4786No1: (No1) | 8.6266e-07 prot_P17174 [extracellular] + pmet_HMR_4786 [mitochondria] => 4-hydroxy-2-oxoglutarate [mitochondria] + glutamate [mitochondria] | several | - | GOT1 | -
HMR_4787No1: (No1) | 4-hydroxy-2-oxoglutarate [mitochondria] + 4.5537e-05 prot_Q86XE5 [extracellular] => glyoxalate [mitochondria] + pyruvate [mitochondria] | several | - | HOGA1 | -
HMR_8416No1: (No1) | acetyl-CoA [mitochondria] + glutamate [mitochondria] + 7.2117e-05 prot_Q8N159 [extracellular] => CoA [mitochondria] + H+ [mitochondria] + N-acetyl-L-glutamate [mitochondria] | several | - | NAGS | -
HMR_4786No2: (No2) | 6.3131e-07 prot_P00505 [extracellular] + pmet_HMR_4786 [mitochondria] => 4-hydroxy-2-oxoglutarate [mitochondria] + glutamate [mitochondria] | several | - | GOT2 | -
HMR_8097No1: (No1) | 2 H+ [mitochondria] + L-erythro-4-hydroxyglutamate [mitochondria] + NADH [mitochondria] + 2.3148e-05 prot_P30038 [extracellular] => H2O [mitochondria] + L-4-hydroxyglutamate semialdehyde [mitochondria] + NAD+ [mitochondria] | several | - | ALDH4A1 | -
HMR_8096_REVNo1: (reversible) (No1) | L-4-hydroxyglutamate semialdehyde [mitochondria] + 2.3148e-05 prot_P30038 [extracellular] => H+ [mitochondria] + H2O [mitochondria] + L-1-pyrroline-3-hydroxy-5-carboxylate [mitochondria] | several | - | ALDH4A1 | -
HMR_4785No1: (No1) | 2 H2O [mitochondria] + L-1-pyrroline-3-hydroxy-5-carboxylate [mitochondria] + NADP+ [mitochondria] + 9.2593e-05 prot_P30038 [extracellular] => H+ [mitochondria] + L-erythro-4-hydroxyglutamate [mitochondria] + NADPH [mitochondria] | several | - | ALDH4A1 | -
HMR_8098No1: (No1) | L-erythro-4-hydroxyglutamate [mitochondria] + OAA [mitochondria] + 6.3131e-07 prot_P00505 [extracellular] => 4-hydroxy-2-oxoglutarate [mitochondria] + aspartate [mitochondria] | several | - | GOT2 | -
HMR_8096No1: (No1) | H+ [mitochondria] + H2O [mitochondria] + L-1-pyrroline-3-hydroxy-5-carboxylate [mitochondria] + 2.3148e-05 prot_P30038 [extracellular] => L-4-hydroxyglutamate semialdehyde [mitochondria] | several | - | ALDH4A1 | -
HMR_8097_REVNo1: (reversible) (No1) | H2O [mitochondria] + L-4-hydroxyglutamate semialdehyde [mitochondria] + NAD+ [mitochondria] + 2.3148e-05 prot_P30038 [extracellular] => 2 H+ [mitochondria] + L-erythro-4-hydroxyglutamate [mitochondria] + NADH [mitochondria] | several | - | ALDH4A1 | -
HMR_4779No2: (No2) | 1.2742e-06 prot_Q96C36 [extracellular] + pmet_HMR_4779 [mitochondria] => 2 H+ [mitochondria] + L-1-pyrroline-3-hydroxy-5-carboxylate [mitochondria] + NADH [mitochondria] | several | - | PYCR2 | -
HMR_4779No3: (No3) | 1.2742e-06 prot_P32322 [extracellular] + pmet_HMR_4779 [mitochondria] => 2 H+ [mitochondria] + L-1-pyrroline-3-hydroxy-5-carboxylate [mitochondria] + NADH [mitochondria] | several | - | PYCR1 | -
arm_HMR_4781: (arm) | NADP+ + trans-4-hydroxy-L-proline => pmet_HMR_4781 | mitochondria | - | PYCR3 or PYCR2 or PYCR1 | -
HMR_4781No1: (No1) | 5.0505e-06 prot_Q53H96 [extracellular] + pmet_HMR_4781 [mitochondria] => 2 H+ [mitochondria] + L-1-pyrroline-3-hydroxy-5-carboxylate [mitochondria] + NADPH [mitochondria] | several | - | PYCR3 | -
HMR_4781No2: (No2) | 5.0505e-06 prot_Q96C36 [extracellular] + pmet_HMR_4781 [mitochondria] => 2 H+ [mitochondria] + L-1-pyrroline-3-hydroxy-5-carboxylate [mitochondria] + NADPH [mitochondria] | several | - | PYCR2 | -
HMR_4781No3: (No3) | 5.0505e-06 prot_P32322 [extracellular] + pmet_HMR_4781 [mitochondria] => 2 H+ [mitochondria] + L-1-pyrroline-3-hydroxy-5-carboxylate [mitochondria] + NADPH [mitochondria] | several | - | PYCR1 | -
HMR_4777No2: (No2) | 3.5613e-05 prot_P13674 [extracellular] + pmet_HMR_4777 [mitochondria] => CO2 [mitochondria] + succinate [mitochondria] + trans-4-hydroxy-L-proline [mitochondria] | several | - | P4HA1 | -
HMR_4777No3: (No3) | 3.5613e-05 prot_Q7Z4N8 [extracellular] + pmet_HMR_4777 [mitochondria] => CO2 [mitochondria] + succinate [mitochondria] + trans-4-hydroxy-L-proline [mitochondria] | several | - | P4HA3 | -
HMR_3820_REVNo1: (reversible) (No1) | L-glutamate 5-semialdehyde [mitochondria] + 3.9683e-05 prot_P30038 [extracellular] => 1-pyrroline-5-carboxylate [mitochondria] + H+ [mitochondria] + H2O [mitochondria] | several | - | ALDH4A1 | -
HMR_3820No1: (No1) | 1-pyrroline-5-carboxylate [mitochondria] + H+ [mitochondria] + H2O [mitochondria] + 0.00018519 prot_P30038 [extracellular] => L-glutamate 5-semialdehyde [mitochondria] | several | - | ALDH4A1 | -
arm_HMR_3837: (arm) | 1-pyrroline-5-carboxylate + 2 H+ + NADH => pmet_HMR_3837 | mitochondria | - | PYCR3 or PYCR2 or PYCR1 | -
HMR_3837No1: (No1) | 1.2742e-06 prot_Q53H96 [extracellular] + pmet_HMR_3837 [mitochondria] => NAD+ [mitochondria] + proline [mitochondria] | several | - | PYCR3 | -
HMR_3837No2: (No2) | 1.2742e-06 prot_Q96C36 [extracellular] + pmet_HMR_3837 [mitochondria] => NAD+ [mitochondria] + proline [mitochondria] | several | - | PYCR2 | -
HMR_3837No3: (No3) | 1.2742e-06 prot_P32322 [extracellular] + pmet_HMR_3837 [mitochondria] => NAD+ [mitochondria] + proline [mitochondria] | several | - | PYCR1 | -
arm_HMR_8609: (arm) | 1-pyrroline-5-carboxylate + 2 H+ + NADPH => pmet_HMR_8609 | mitochondria | - | PYCR3 or PYCR2 or PYCR1 | -
HMR_8609No1: (No1) | 3.7538e-06 prot_Q53H96 [extracellular] + pmet_HMR_8609 [mitochondria] => NADP+ [mitochondria] + proline [mitochondria] | several | - | PYCR3 | -
HMR_8609No2: (No2) | 3.7538e-06 prot_Q96C36 [extracellular] + pmet_HMR_8609 [mitochondria] => NADP+ [mitochondria] + proline [mitochondria] | several | - | PYCR2 | -
HMR_8609No3: (No3) | 3.7538e-06 prot_P32322 [extracellular] + pmet_HMR_8609 [mitochondria] => NADP+ [mitochondria] + proline [mitochondria] | several | - | PYCR1 | -
HMR_8432No1: (No1) | FAD [mitochondria] + sarcosine [mitochondria] + THF [mitochondria] + 0.0042735 prot_Q9UL12 [extracellular] => 5,10-methylene-THF [mitochondria] + FADH2 [mitochondria] + glycine [mitochondria] | several | - | SARDH | -
HMR_6957 | CoA + H+ + N1,N12-diacetylspermine => acetyl-CoA + N1-acetylspermine | peroxisome | - | - | -
HMR_6957_REV: (reversible) | acetyl-CoA + N1-acetylspermine => CoA + H+ + N1,N12-diacetylspermine | peroxisome | - | - | -
arm_HMR_6964: (arm) | H2O + N1,N12-diacetylspermine + O2 => pmet_HMR_6964 | peroxisome | - | SMOX or PAOX | -
HMR_6964No1: (No1) | 3.6792e-05 prot_Q9NWM0 [extracellular] + pmet_HMR_6964 [peroxisome] => acetamidopropanal [peroxisome] + H2O2 [peroxisome] + N1-acetylspermidine [peroxisome] | several | - | SMOX | -
arm_HMR_6939: (arm) | CoA + H+ + N1-acetylspermidine => pmet_HMR_6939 | peroxisome | - | SAT1 or SAT2 | -
HMR_6939No1: (No1) | 4.9383e-06 prot_P21673 [extracellular] + pmet_HMR_6939 [peroxisome] => acetyl-CoA [peroxisome] + spermidine [peroxisome] | several | - | SAT1 | -
arm_HMR_6930_REV: (reversible) (arm) | acetyl-CoA + spermine => pmet_HMR_6930_REV | peroxisome | - | SAT1 or SAT2 | -
HMR_6930_REVNo1: (reversible) (No1) | 5.5556e-05 prot_P21673 [extracellular] + pmet_HMR_6930_REV [peroxisome] => CoA [peroxisome] + H+ [peroxisome] + N1-acetylspermine [peroxisome] | several | - | SAT1 | -
arm_HMR_6930: (arm) | CoA + H+ + N1-acetylspermine => pmet_HMR_6930 | peroxisome | - | SAT1 or SAT2 | -
HMR_6930No1: (No1) | 0.0023148 prot_P21673 [extracellular] + pmet_HMR_6930 [peroxisome] => acetyl-CoA [peroxisome] + spermine [peroxisome] | several | - | SAT1 | -
arm_HMR_6939_REV: (reversible) (arm) | acetyl-CoA + spermidine => pmet_HMR_6939_REV | peroxisome | - | SAT1 or SAT2 | -
HMR_6939_REVNo1: (reversible) (No1) | 3.1928e-05 prot_P21673 [extracellular] + pmet_HMR_6939_REV [peroxisome] => CoA [peroxisome] + H+ [peroxisome] + N1-acetylspermidine [peroxisome] | several | - | SAT1 | -
HMR_6939_REVNo2: (reversible) (No2) | 3.1928e-05 prot_Q96F10 [extracellular] + pmet_HMR_6939_REV [peroxisome] => CoA [peroxisome] + H+ [peroxisome] + N1-acetylspermidine [peroxisome] | several | - | SAT2 | -
HMR_6930No2: (No2) | 0.0023148 prot_Q96F10 [extracellular] + pmet_HMR_6930 [peroxisome] => acetyl-CoA [peroxisome] + spermine [peroxisome] | several | - | SAT2 | -
arm_HMR_6959: (arm) | H2O + N1-acetylspermine + O2 => pmet_HMR_6959 | peroxisome | - | SMOX or PAOX | -
HMR_6959No1: (No1) | 0.00099206 prot_Q9NWM0 [extracellular] + pmet_HMR_6959 [peroxisome] => acetamidopropanal [peroxisome] + H2O2 [peroxisome] + spermidine [peroxisome] | several | - | SMOX | -
HMR_6959No2: (No2) | 8.7627e-06 prot_Q6QHF9 [extracellular] + pmet_HMR_6959 [peroxisome] => acetamidopropanal [peroxisome] + H2O2 [peroxisome] + spermidine [peroxisome] | several | - | PAOX | -
HMR_6930_REVNo2: (reversible) (No2) | 5.5556e-05 prot_Q96F10 [extracellular] + pmet_HMR_6930_REV [peroxisome] => CoA [peroxisome] + H+ [peroxisome] + N1-acetylspermine [peroxisome] | several | - | SAT2 | -
HMR_6939No2: (No2) | 4.9383e-06 prot_Q96F10 [extracellular] + pmet_HMR_6939 [peroxisome] => acetyl-CoA [peroxisome] + spermidine [peroxisome] | several | - | SAT2 | -
HMR_6964No2: (No2) | 8.7627e-06 prot_Q6QHF9 [extracellular] + pmet_HMR_6964 [peroxisome] => acetamidopropanal [peroxisome] + H2O2 [peroxisome] + N1-acetylspermidine [peroxisome] | several | - | PAOX | -
HMR_3819No1: (No1) | 1-pyrroline-5-carboxylate [cytosol] + H+ [cytosol] + H2O [cytosol] + 0.00018519 prot_P30038 [extracellular] => L-glutamate 5-semialdehyde [cytosol] | several | - | ALDH4A1 | -
HMR_3819_REVNo1: (reversible) (No1) | L-glutamate 5-semialdehyde [cytosol] + 3.9683e-05 prot_P30038 [extracellular] => 1-pyrroline-5-carboxylate [cytosol] + H+ [cytosol] + H2O [cytosol] | several | - | ALDH4A1 | -
arm_HMR_3833: (arm) | 1-pyrroline-5-carboxylate + 2 H+ + NADPH => pmet_HMR_3833 | cytosol | - | PYCR3 or PYCR2 or PYCR1 | -
HMR_3833No1: (No1) | pmet_HMR_3833 [cytosol] + 3.7538e-06 prot_Q53H96 [extracellular] => NADP+ [cytosol] + proline [cytosol] | several | - | PYCR3 | -
arm_HMR_4776: (arm) | AKG + O2 + proline => pmet_HMR_4776 | cytosol | - | P4HA2 or P4HA1 or P4HA3 | -
HMR_4776No1: (No1) | pmet_HMR_4776 [cytosol] + 3.5613e-05 prot_O15460 [extracellular] => CO2 [cytosol] + succinate [cytosol] + trans-4-hydroxy-L-proline [cytosol] | several | - | P4HA2 | -
arm_HMR_4778: (arm) | NAD+ + trans-4-hydroxy-L-proline => pmet_HMR_4778 | cytosol | - | PYCR3 or PYCR2 or PYCR1 | -
HMR_4778No1: (No1) | 1.2742e-06 prot_Q53H96 [extracellular] + pmet_HMR_4778 [cytosol] => 2 H+ [cytosol] + L-1-pyrroline-3-hydroxy-5-carboxylate [cytosol] + NADH [cytosol] | several | - | PYCR3 | -
HMR_4778No2: (No2) | 1.2742e-06 prot_Q96C36 [extracellular] + pmet_HMR_4778 [cytosol] => 2 H+ [cytosol] + L-1-pyrroline-3-hydroxy-5-carboxylate [cytosol] + NADH [cytosol] | several | - | PYCR2 | -
HMR_4778No3: (No3) | 1.2742e-06 prot_P32322 [extracellular] + pmet_HMR_4778 [cytosol] => 2 H+ [cytosol] + L-1-pyrroline-3-hydroxy-5-carboxylate [cytosol] + NADH [cytosol] | several | - | PYCR1 | -
arm_HMR_4780: (arm) | NADP+ + trans-4-hydroxy-L-proline => pmet_HMR_4780 | cytosol | - | PYCR3 or PYCR2 or PYCR1 | -
HMR_4780No1: (No1) | 5.0505e-06 prot_Q53H96 [extracellular] + pmet_HMR_4780 [cytosol] => 2 H+ [cytosol] + L-1-pyrroline-3-hydroxy-5-carboxylate [cytosol] + NADPH [cytosol] | several | - | PYCR3 | -
HMR_4780No2: (No2) | 5.0505e-06 prot_Q96C36 [extracellular] + pmet_HMR_4780 [cytosol] => 2 H+ [cytosol] + L-1-pyrroline-3-hydroxy-5-carboxylate [cytosol] + NADPH [cytosol] | several | - | PYCR2 | -
HMR_4780No3: (No3) | 5.0505e-06 prot_P32322 [extracellular] + pmet_HMR_4780 [cytosol] => 2 H+ [cytosol] + L-1-pyrroline-3-hydroxy-5-carboxylate [cytosol] + NADPH [cytosol] | several | - | PYCR1 | -
HMR_4776No2: (No2) | pmet_HMR_4776 [cytosol] + 3.5613e-05 prot_P13674 [extracellular] => CO2 [cytosol] + succinate [cytosol] + trans-4-hydroxy-L-proline [cytosol] | several | - | P4HA1 | -
HMR_4776No3: (No3) | pmet_HMR_4776 [cytosol] + 3.5613e-05 prot_Q7Z4N8 [extracellular] => CO2 [cytosol] + succinate [cytosol] + trans-4-hydroxy-L-proline [cytosol] | several | - | P4HA3 | -
HMR_3833No2: (No2) | pmet_HMR_3833 [cytosol] + 3.7538e-06 prot_Q96C36 [extracellular] => NADP+ [cytosol] + proline [cytosol] | several | - | PYCR2 | -
HMR_3833No3: (No3) | pmet_HMR_3833 [cytosol] + 3.7538e-06 prot_P32322 [extracellular] => NADP+ [cytosol] + proline [cytosol] | several | - | PYCR1 | -
arm_HMR_3835: (arm) | 1-pyrroline-5-carboxylate + 2 H+ + NADH => pmet_HMR_3835 | cytosol | - | PYCR3 or PYCR2 or PYCR1 | -
HMR_3835No1: (No1) | 1.2742e-06 prot_Q53H96 [extracellular] + pmet_HMR_3835 [cytosol] => NAD+ [cytosol] + proline [cytosol] | several | - | PYCR3 | -
HMR_3835No2: (No2) | 1.2742e-06 prot_Q96C36 [extracellular] + pmet_HMR_3835 [cytosol] => NAD+ [cytosol] + proline [cytosol] | several | - | PYCR2 | -
HMR_3835No3: (No3) | 1.2742e-06 prot_P32322 [extracellular] + pmet_HMR_3835 [cytosol] => NAD+ [cytosol] + proline [cytosol] | several | - | PYCR1 | -
HMR_4583No1: (No1) | creatine [cytosol] + H+ [cytosol] + SAH [cytosol] + 7.3099e-05 prot_Q14353 [extracellular] => guanidinoacetate [cytosol] + SAM [cytosol] | several | - | GAMT | -
HMR_4583_REVNo1: (reversible) (No1) | guanidinoacetate [cytosol] + SAM [cytosol] + 0.0034294 prot_Q14353 [extracellular] => creatine [cytosol] + H+ [cytosol] + SAH [cytosol] | several | - | GAMT | -
HMR_4606No1: (No1) | 4-aminobutyrate [cytosol] + ATP [cytosol] + histidine [cytosol] + 5.9577e-05 prot_A5YM72 [extracellular] => AMP [cytosol] + 2 H+ [cytosol] + homocarnosine [cytosol] + PPi [cytosol] | several | - | CARNS1 | -
HMR_4607No1: (No1) | H+ [cytosol] + H2O [cytosol] + homocarnosine [cytosol] + 4.4803e-06 prot_Q96KP4 [extracellular] => 4-aminobutyrate [cytosol] + histidine [cytosol] | several | - | CNDP2 | -
HMR_8427No1: (No1) | ADP [mitochondria] + creatine-phosphate [mitochondria] + H+ [mitochondria] + 5.7475e-07 prot_P12277 [extracellular] => ATP [mitochondria] + creatine [mitochondria] | several | - | CKB | -
HMR_8427_REVNo1: (reversible) (No1) | ATP [mitochondria] + creatine [mitochondria] + 6.6613e-07 prot_P12277 [extracellular] => ADP [mitochondria] + creatine-phosphate [mitochondria] + H+ [mitochondria] | several | - | CKB | -